One subsystem of AGORA2 Campylobacter jejuni subsp jejuni 1997 11, a genome-scale metabolic model of Campylobacter jejuni subsp jejuni 1997 11, version 2.01: 10 reactions and 12 genes.

reaction | equation | compartment | EC | gene rule | PMID
D-Glutamate hydro-lyase (cyclizing) | D-Glutamate ⇌ 5-Oxo-D-proline + Water | cytosol | - | CJE23_RS00780 | -
glutamate racemase | D-Glutamate ⇌ L-glutamate | cytosol | 5.1.1.3 | 889225.3.1053.peg | -
L-Alanine Transaminase | 2-Oxoglutarate + L-alanine ⇌ L-glutamate + Pyruvate | cytosol | 2.6.1.2 | - | -
ATP:L-glutamate 1-phosphotransferase | ATP + L-glutamate + proton ⇌ ADP + L-Glutamyl 1-phosphate | cytosol | - | WP_002855324.1 or CJE23_RS06915 | -
Glutamine Synthetase | ATP + L-glutamate + Ammonium → ADP + L-glutamine + proton + hydrogenphosphate | cytosol | 6.3.1.2 | 889225.3.646_18.peg | -
L-Glutamate:NADP+ oxidoreductase (transaminating) | 2 L-glutamate + Nicotinamide adenine dinucleotide phosphate ⇌ 2-Oxoglutarate + L-glutamine + proton + Nicotinamide adenine dinucleotide phosphate - reduced | cytosol | 1.4.1.13 | CJE23_RS04335 and CJE23_RS04330 | -
glutamate synthase (NADH2) | 2-Oxoglutarate + L-glutamine + proton + Nicotinamide adenine dinucleotide - reduced → 2 L-glutamate + Nicotinamide adenine dinucleotide | cytosol | 1.4.1.13 | 889225.3.763_1.peg or 889225.3.764_2.peg | -
Glutamate Decarboxylase | L-glutamate + proton → 4-Aminobutanoate + Carbon dioxide | cytosol | 4.1.1.15 | WP_032581867.1 or CJE23_RS08245 | -
1-pyrroline-5-carboxylate dehydrogenase | 1-Pyrroline-5-carboxylate + 2 Water + Nicotinamide adenine dinucleotide → L-glutamate + proton + Nicotinamide adenine dinucleotide - reduced | cytosol | 1.5.1.12 | CJE23_RS07525 | -
1-pyrroline-5-carboxylate dehydrogenase | L-Glutamate 5-semialdehyde + Water + Nicotinamide adenine dinucleotide → L-glutamate + 2 proton + Nicotinamide adenine dinucleotide - reduced | cytosol | 1.5.1.12 | CJE23_RS07525 | -

Genes: WP_002855324.1, CJE23_RS06915, 889225.3.646_18.peg, WP_032581867.1, CJE23_RS08245, CJE23_RS00780, CJE23_RS04335, CJE23_RS04330, 889225.3.1053.peg, 889225.3.763_1.peg, 889225.3.764_2.peg, CJE23_RS07525

Subsystem: Glutamate metabolism